Cardiolipin Biosynthesis CL(i-13:0/i-17:0/a-21:0/i-24:0) (SMP0058595, PW059520)

Organism: Homo sapiens
Category: Disease

Steps
1. NADH + Dihydroxyacetone phosphate + Hydrogen Ion => NAD + Glycerol 3-phosphate; catalysed by Glycerol-3-phosphate dehydrogenase [NAD(+)], cytoplasmic (GPD1)
2. Isotridecanoyl-CoA + Glycerol 3-phosphate => Coenzyme A + LPA(i-13:0/0:0); catalysed by Glycerol-3-phosphate acyltransferase 1, mitochondrial (GPAM)
3. LPA(i-13:0/0:0) + Isoheptadecanoyl-CoA => Coenzyme A + PA(i-13:0/i-17:0); catalysed by 1-acyl-sn-glycerol-3-phosphate acyltransferase epsilon (AGPAT5)
4. Cytidine triphosphate + PA(i-13:0/i-17:0) => CDP-DG(i-13:0/i-17:0) + Pyrophosphate; catalysed by Phosphatidate cytidylyltransferase 2 (CDS2); EC 2.7.7.41
5. CDP-DG(i-13:0/i-17:0) + Glycerol 3-phosphate => Cytidine monophosphate + PGP(i-13:0/i-17:0); catalysed by CDP-diacylglycerol--glycerol-3-phosphate 3-phosphatidyltransferase, mitochondrial (PGS1); EC 2.7.8.5
6. Water + PGP(i-13:0/i-17:0) => PG(i-13:0/i-17:0) + Phosphate; catalysed by Phosphatidylglycerophosphatase and protein-tyrosine phosphatase 1 (PTPMT1)
7. PG(i-13:0/i-17:0) + CDP-DG(a-21:0/i-24:0) => Cytidine monophosphate + CL(i-13:0/i-17:0/a-21:0/i-24:0); catalysed by Cardiolipin synthase (CRLS1)

Linked pathways
Glycolysis via Dihydroxyacetone phosphate

Proteins
Phosphatidate cytidylyltransferase 2 (CDS2, O95674); Cardiolipin synthase (CRLS1, Q9UJA2); CDP-diacylglycerol--glycerol-3-phosphate 3-phosphatidyltransferase, mitochondrial (PGS1, Q32NB8); Glycerol-3-phosphate acyltransferase 1, mitochondrial (GPAM, Q9HCL2); Glycerol-3-phosphate dehydrogenase [NAD(+)], cytoplasmic (GPD1, P21695); Phosphatidylglycerophosphatase and protein-tyrosine phosphatase 1 (PTPMT1, Q8WUK0); 1-acyl-sn-glycerol-3-phosphate acyltransferase epsilon (AGPAT5, Q9NUQ2)

Metabolites
CDP-DG(a-21:0/i-24:0); CDP-DG(i-13:0/i-17:0); CL(i-13:0/i-17:0/a-21:0/i-24:0); Coenzyme A; Cytidine monophosphate; Cytidine triphosphate; Dihydroxyacetone phosphate; Glycerol 3-phosphate; Hydrogen Ion; Isoheptadecanoyl-CoA; Isotridecanoyl-CoA; LPA(i-13:0/0:0); NAD; NADH; PA(i-13:0/i-17:0); PG(i-13:0/i-17:0); PGP(i-13:0/i-17:0); Phosphate; Pyrophosphate; Water

Summary
Cardiolipin (CL) is an important component of the inner mitochondrial membrane where it constitutes about 20% of the total lipid composition. It is essential for the optimal function of numerous enzymes that are involved in mitochondrial energy metabolism. (Wikipedia) Cardiolipin biosynthesis occurs mainly in the mitochondria, but there also exists an alternative synthesis route for CDP-diacylglycerol that takes place in the endoplasmic reticulum. This second route may supplement this pathway. All membrane-localized enzymes are coloured dark green in the image. First, dihydroxyacetone phosphate (or glycerone phosphate) from glycolysis is used by the cytosolic enzyme glycerol-3-phosphate dehydrogenase [NAD(+)] to synthesize sn-glycerol 3-phosphate. Second, the mitochondrial outer membrane enzyme glycerol-3-phosphate acyltransferase esterifies an acyl-group to the sn-1 position of sn-glycerol 3-phosphate to form 1-acyl-sn-glycerol 3-phosphate (lysophosphatidic acid or LPA). Third, the enzyme 1-acyl-sn-glycerol-3-phosphate acyltransferase converts LPA into phosphatidic acid (PA or 1,2-diacyl-sn-glycerol 3-phosphate) by esterifying an acyl-group to the sn-2 position of the glycerol backbone. PA is then transferred to the inner mitochondrial membrane to continue cardiolipin synthesis. Fourth, magnesium-dependent phosphatidate cytidylyltransferase catalyzes the conversion of PA into CDP-diacylglycerol. Fifth, CDP-diacylglycerol--glycerol-3-phosphate 3-phosphatidyltransferase synthesizes phosphatidylglycerophosphate (PGP). Sixth, phosphatidylglycerophosphatase and protein-tyrosine phosphatase dephosphorylates PGP to form phosphatidylglycerol (PG). Last, cardiolipin synthase catalyzes the synthesis of cardiolipin by transferring a phosphatidyl group from a second CDP-diacylglycerol to PG. It requires a divalent metal cation cofactor. Newly synthesized cardiolipins undergo remodeling, a process carried out by the enzyme tafazzin. A mutated tafazzin gene disrupts this post-synthetic remodeling and causes Barth syndrome (BTHS), an X-linked human disease (PMID: 16973164). BTHS patients seem to lack acyl specificity and consequently, many potential cardiolipin species can exist (PMID: 16226238).

References
PMID 16678169, PMID 21173190, PMID 22409430, PMID 18238778, PMID 16460752, PMID 24549054, PMID 7772607, PMID 14702039, PMID 17974005